One subsystem of GCF_009874095.1 (pascalaldo/bigg_models_data), a genome-scale metabolic model of an organism or community that the file does not name: 28 reactions and 19 genes.
The model file names no subsystems; reactions are grouped by the subsystem or pathway that their identifiers have in BiGG, VMH, KEGG or MetaCyc, so a group may be only a fragment of its pathway.

reaction | equation | compartment | EC | gene rule | PMID
Calcium / sodium antiporter (1:1) | Calcium [cytosol] + Sodium [periplasm] <=> Calcium [periplasm] + Sodium [cytosol] | several | - | CLOINNGCF_009874095_13820 | -
Cadmium (+2) transport in via permease (no H+) | Cadmium [periplasm] => Cadmium [cytosol] | several | - | CLOINNGCF_009874095_19395 | -
Iron (II) transport via ABC system (periplasm) | ATP [cytosol] + Fe2+ [periplasm] + H2O [cytosol] => ADP [cytosol] + Fe2+ [cytosol] + H+ [cytosol] + Phosphate [cytosol] | several | - | CLOINNGCF_009874095_06365 or CLOINNGCF_009874095_10200 | -
Iron (+2) transport in via permease (no H+) | Fe2+ [periplasm] => Fe2+ [cytosol] | several | - | CLOINNGCF_009874095_19395 | -
Fe(III) hydroxamate Fe-loading reaction (spontaneaous) | Iron (Fe3+) + Fe(III)hydoxamate, unloaded => Fe(III)hydroxamate | extracellular space | - | none (spontaneous) | -
Ferroxidase | 4 Fe2+ + 4 H+ + O2 => 4 Iron (Fe3+) + 2 H2O | periplasm | 1.16.3.1 | - | -
Iron (III) transport via ABC system (periplasm to cytoplasm) | ATP [cytosol] + Iron (Fe3+) [periplasm] + H2O [cytosol] => ADP [cytosol] + Iron (Fe3+) [cytosol] + H+ [cytosol] + Phosphate [cytosol] | several | 3.6.3.30 | CLOINNGCF_009874095_19630 | -
Hydrogen sulfide oxidation | Hydrogen sulfide + 2 O2 => 2 H+ + Sulfate | cytosol | - | none (spontaneous) | -
Potassium ABC transporter (periplasm) | ATP [cytosol] + H2O [cytosol] + Potassium [periplasm] => ADP [cytosol] + H+ [cytosol] + Potassium [cytosol] + Phosphate [cytosol] | several | 3.6.3.10, 3.6.3.12 | CLOINNGCF_009874095_05625 or CLOINNGCF_009874095_05670 or (CLOINNGCF_009874095_05670 and CLOINNGCF_009874095_05675) | -
Magnesium (Mg+2) ABC transporter (ubtake, periplasm) | ATP [cytosol] + H2O [cytosol] + Magnesium [periplasm] => ADP [cytosol] + H+ [cytosol] + Magnesium [cytosol] + Phosphate [cytosol] | several | 3.6.3.2 | CLOINNGCF_009874095_06035 | -
Manganese transport in via permease (no H+) | Manganese [periplasm] => Manganese [cytosol] | several | - | CLOINNGCF_009874095_19395 | -
Manganese Mn2 transport via ABC system periplasm | ATP [cytosol] + H2O [cytosol] + Manganese [periplasm] => ADP [cytosol] + H+ [cytosol] + Manganese [cytosol] + Phosphate [cytosol] | several | 3.6.3.35 | CLOINNGCF_009874095_15490 | -
Ammonia reversible transport (periplasm) | Ammonium [periplasm] <=> Ammonium [cytosol] | several | - | none (spontaneous) | -
O2 transport via diffusion (periplasm) | O2 [periplasm] <=> O2 [cytosol] | several | - | none (spontaneous) | -
Phosphate transport via ABC system (uptake, periplasm) | ATP [cytosol] + H2O [cytosol] + Phosphate [periplasm] => ADP [cytosol] + H+ [cytosol] + 2 Phosphate [cytosol] | several | 3.6.3.27 | CLOINNGCF_009874095_12235 | -
Salmochelin S4 Fe III binding spontaneous | Iron (Fe3+) + Salmochelin-S4 => Salmochelin-S4-Fe-III | extracellular space | - | none (spontaneous) | -
Selenatenate transport via ABC system (periplasm) | ATP [cytosol] + H2O [cytosol] + Selenate [periplasm] => ADP [cytosol] + H+ [cytosol] + Phosphate [cytosol] + Selenate [cytosol] | several | - | CLOINNGCF_009874095_01510 or CLOINNGCF_009874095_10545 or CLOINNGCF_009874095_18165 | -
Selenate reductase | Menaquinol 8 + Selenate => H2O + Menaquinone 8 + Selenite | cytosol | - | CLOINNGCF_009874095_00900 | -
Selenate transport via proton symport (periplasm) | 2 H+ [periplasm] + Selenate [periplasm] => 2 H+ [cytosol] + Selenate [cytosol] | several | - | CLOINNGCF_009874095_01510 | -
Chloride transport out via proton antiport (2:1) (periplasm) | 2 Chloride [cytosol] + H+ [periplasm] => 2 Chloride [periplasm] + H+ [cytosol] | several | - | CLOINNGCF_009874095_13785 | -
Chloride ion transport in via diffusion (periplasm) | Chloride [periplasm] => Chloride [cytosol] | several | - | - | -
Cobalt (Co+2) ABC transporter (periplasm) | ATP [cytosol] + Co2+ [cytosol] + H2O [cytosol] => ADP [cytosol] + Co2+ [periplasm] + H+ [cytosol] + Phosphate [cytosol] | several | - | CLOINNGCF_009874095_10335 | -
Cobalt transport in via permease (no H+) | Co2+ [periplasm] => Co2+ [cytosol] | several | - | CLOINNGCF_009874095_19395 | -
Cobalt II transport via ABC system periplasm I | ATP [cytosol] + Co2+ [periplasm] + H2O [cytosol] => ADP [cytosol] + Co2+ [cytosol] + H+ [cytosol] + Phosphate [cytosol] | several | - | CLOINNGCF_009874095_10335 | -
Zinc (Zn+2) ABC transporter, efflux (periplasm) | ATP [cytosol] + H2O [cytosol] + Zinc [cytosol] => ADP [cytosol] + H+ [cytosol] + Phosphate [cytosol] + Zinc [periplasm] | several | 3.6.3.5 | CLOINNGCF_009874095_02675 | -
Zinc transport in via permease (no H+) | Zinc [periplasm] => Zinc [cytosol] | several | - | CLOINNGCF_009874095_19395 | -
Zinc (Zn+2) transport via ABC system (periplasm) | ATP [cytosol] + H2O [cytosol] + Zinc [periplasm] => ADP [cytosol] + H+ [cytosol] + Phosphate [cytosol] + Zinc [cytosol] | several | 3.6.3.5 | CLOINNGCF_009874095_04060 or CLOINNGCF_009874095_15490 | -
Boundary reactions, extracellular space, both ways: Selenite.

Genes: CLOINNGCF_009874095_13820, CLOINNGCF_009874095_19395, CLOINNGCF_009874095_13785, CLOINNGCF_009874095_10335, CLOINNGCF_009874095_06365, CLOINNGCF_009874095_10200, CLOINNGCF_009874095_19630, CLOINNGCF_009874095_05625, CLOINNGCF_009874095_05670, CLOINNGCF_009874095_05675, CLOINNGCF_009874095_06035, CLOINNGCF_009874095_15490, CLOINNGCF_009874095_12235, CLOINNGCF_009874095_00900, CLOINNGCF_009874095_01510, CLOINNGCF_009874095_10545, CLOINNGCF_009874095_18165, CLOINNGCF_009874095_02675, CLOINNGCF_009874095_04060

Subsystem: Inorganic Ion Transport and Metabolism